One subsystem of 1241616.6 (emmamglass/PATHGENN), a genome-scale metabolic model of Staphylococcus aureus subsp. aureus DSM 20231: 12 reactions and 15 genes.
The model file names no subsystems; reactions are grouped by the subsystem or pathway that their identifiers have in BiGG, VMH, KEGG or MetaCyc, so a group may be only a fragment of its pathway.
The model names genes by KEGG entries, such as sac:SACOL1908. These are probably homologs, not this organism's own genes.

reaction | equation | compartment | EC | gene rule | PMID
Fumarate Hydratase | L-Malate <=> Fumarate + H2O | cytosol | 4.2.1.2 | sac:SACOL1908 or ccv:CCV52592_0433 | -
Complex_II | Succinate + Q <=> QH2 + Fumarate | cytosol | 1.3.5.1 | sau:SA0996 or rox:BV494_22190 or gap:GAPWK_1458 or sau:SA0994 or sau:SA0995 | -
Succinate Thiokinase | ATP + CoA + Succinate <=> ADP + Phosphate + Succinyl-CoA | cytosol | 6.2.1.5 | sau:SA1089 or sau:SA1088 | -
2-oxoacid dehydrogenase family protein | Dihydrolipoamide-E + Succinyl-CoA <=> S-Succinyldihydrolipoamide-E + CoA | cytosol | 2.3.1.61 | sam:MW1302 | -
2-oxoglutarate dehydrogenase E1 component, putative / oxoglutarate decarboxylase, putative / alpha-ketoglutaric dehydrogenase, putative | 3-Carboxy-1-hydroxypropyl-ThPP + Enzyme N6-(lipoyl)lysine <=> TPP + S-Succinyldihydrolipoamide-E | cytosol | 1.2.4.2 | sas:SAS1356 | -
2-Oxoglutarate Dehydrogenase E1 Component, Putative / Oxoglutarate Decarboxylase, Putative / Alpha-Ketoglutaric Dehydrogenase, Putative | 2-Oxoglutarate + TPP + H+ => 3-Carboxy-1-hydroxypropyl-ThPP + CO2 | cytosol | 1.2.4.2 | sas:SAS1356 | -
Pyruvic Carboxylase | ATP + Pyruvate + H2CO3 => ADP + Phosphate + Oxaloacetate + H+ | cytosol | 6.4.1.1 | sac:SACOL1123 | -
Citrate Synthase | H2O + Acetyl-CoA + Oxaloacetate => CoA + H+ + Citrate | cytosol | 2.3.3.1, 2.3.3.16, 2.3.3.3 | sau:SA1518 | -
Aconitate Hydratase | Citrate <=> H2O + cis-Aconitate | cytosol | 4.2.1.3, 4.2.1.4 | sau:SA1184 | -
Aconitate Hydratase, Cytoplasmic, Putative / Citrate Hydro-Lyase/Aconitase, Putative | cis-Aconitate + H2O <=> Isocitrate | cytosol | 4.2.1.3 | sau:SA1184 | -
Isocitrate:Nadp+ Oxidoreductase | NADP + Isocitrate <=> NADPH + H+ + Oxalosuccinate | cytosol | 1.1.1.42 | sau:SA1517 | -
IDH (ambiguous) | Oxalosuccinate + H+ => CO2 + 2-Oxoglutarate | cytosol | 1.1.1.42, 4.1.1.- | sau:SA1517 | -

Genes: sau:SA1184, sac:SACOL1908, ccv:CCV52592_0433, sam:MW1302, sau:SA0996, rox:BV494_22190, gap:GAPWK_1458, sau:SA0994, sau:SA0995, sau:SA1089, sau:SA1088, sas:SAS1356, sac:SACOL1123, sau:SA1517, sau:SA1518

Subsystem: Citrate cycle (TCA cycle)